One subsystem of bin28.fa_assembly.RAST.mdl (vicru93/Community-scale-metabolic-modelling-in-AD), a genome-scale metabolic model of an organism or community that the file does not name: 50 reactions and 74 genes.
The model file names no subsystems; reactions are grouped by the subsystem or pathway that their identifiers have in BiGG, VMH, KEGG or MetaCyc, so a group may be only a fragment of its pathway.

1. N6-(1,2-dicarboxyethyl)AMP AMP-lyase (fumarate-forming), EC 4.3.2.2
   Adenylosuccinate <=> AMP + Fumarate  (cytosol)
   Genes: bin28.fa_assembly.RAST.CDS.963 or bin28.fa_assembly.RAST.CDS.963

2. 1-(5'-Phosphoribosyl)-5-amino-4-(N-succinocarboxamide)-imidazole AMP-lyase, EC 4.3.2.2
   SAICAR <=> H+ + Fumarate + AICAR  (cytosol)
   Genes: bin28.fa_assembly.RAST.CDS.963

3. 10-Formyltetrahydrofolate:5'-phosphoribosyl-5-amino-4-imidazolecarboxamide formyltransferase, EC 2.1.2.3
   10-Formyltetrahydrofolate + AICAR <=> Tetrahydrofolate + FAICAR  (cytosol)
   Genes: bin28.fa_assembly.RAST.CDS.1069

4. 10-Formyltetrahydrofolate:5'-phosphoribosylglycinamide formyltransferase, EC 2.1.2.2
   10-Formyltetrahydrofolate + GAR <=> H+ + Tetrahydrofolate + N-Formyl-GAR  (cytosol)
   Genes: bin28.fa_assembly.RAST.CDS.1646_mRNA and bin28.fa_assembly.RAST.CDS.1646

5. 5'-Phosphoribosylformylglycinamide:L-glutamine amido-ligase (ADP-forming), EC 6.3.5.3
   H2O + ATP + L-Glutamine + N-Formyl-GAR => ADP + Phosphate + L-Glutamate + H+ + 5'-Phosphoribosylformylglycinamidine  (cytosol)
   Genes: bin28.fa_assembly.RAST.CDS.998

6. 2-(Formamido)-N1-(5-phosphoribosyl)acetamidine cyclo-ligase (ADP-forming), EC 6.3.3.1
   ATP + 5'-Phosphoribosylformylglycinamidine => ADP + Phosphate + H+ + AIR  (cytosol)
   Genes: bin28.fa_assembly.RAST.CDS.1647_mRNA and bin28.fa_assembly.RAST.CDS.1647

7. IMP 1,2-hydrolase (decyclizing), EC 3.5.4.10, 2.1.2.3
   H2O + IMP <=> FAICAR  (cytosol)
   Genes: bin28.fa_assembly.RAST.CDS.1069

8. XTP pyrophosphohydrolase, EC 3.6.1.-, 3.6.1.66, 3.6.1.19
   H2O + XTP => PPi + 2 H+ + XMP  (cytosol)
   Genes: bin28.fa_assembly.RAST.CDS.1110

9. Xanthosine-5'-phosphate:L-glutamine amido-ligase (AMP-forming), EC 6.3.5.2
   H2O + ATP + L-Glutamine + XMP => PPi + AMP + L-Glutamate + 3 H+ + GMP  (cytosol)
   Genes: bin28.fa_assembly.RAST.CDS.258 or bin28.fa_assembly.RAST.CDS.258

10. Guanosine 5'-monophosphate phosphohydrolase, EC 3.1.3.5
   H2O + GMP => Phosphate + Guanosine  (cytosol)
   Genes: (bin28.fa_assembly.RAST.CDS.752_mRNA and bin28.fa_assembly.RAST.CDS.736 and bin28.fa_assembly.RAST.CDS.752 and bin28.fa_assembly.RAST.CDS.736_mRNA) or (bin28.fa_assembly.RAST.CDS.1877 and bin28.fa_assembly.RAST.CDS.518 and bin28.fa_assembly.RAST.CDS.1877_mRNA and bin28.fa_assembly.RAST.CDS.518_mRNA)

11. guanosine:phosphate alpha-D-ribosyltransferase, EC 2.4.2.15, 2.4.2.1
   Phosphate + Guanosine <=> Guanine + Ribose 1-phosphate  (cytosol)
   Genes: bin28.fa_assembly.RAST.CDS.119_mRNA and bin28.fa_assembly.RAST.CDS.119

12. Deoxyguanosine:orthophosphate ribosyltransferase, EC 2.4.2.4, 2.4.2.1
   Phosphate + Deoxyguanosine <=> Guanine + deoxyribose-1-phosphate  (cytosol)
   Genes: bin28.fa_assembly.RAST.CDS.119_mRNA and bin28.fa_assembly.RAST.CDS.119

13. Guanine aminohydrolase, EC 3.5.4.3
   H2O + H+ + Guanine => NH3 + XAN  (cytosol)
   Genes: bin28.fa_assembly.RAST.CDS.800

14. hypoxanthine:NAD+ oxidoreductase, EC 1.17.1.4
   H2O + NAD + HYXN <=> NADH + H+ + XAN  (cytosol)
   Genes: bin28.fa_assembly.RAST.CDS.1432_mRNA and bin28.fa_assembly.RAST.CDS.1174_mRNA and bin28.fa_assembly.RAST.CDS.783 and bin28.fa_assembly.RAST.CDS.1833_mRNA and bin28.fa_assembly.RAST.CDS.1175 and bin28.fa_assembly.RAST.CDS.1833 and bin28.fa_assembly.RAST.CDS.1640_mRNA and bin28.fa_assembly.RAST.CDS.1176 and bin28.fa_assembly.RAST.CDS.1175_mRNA and bin28.fa_assembly.RAST.CDS.1640 and bin28.fa_assembly.RAST.CDS.1174 and bin28.fa_assembly.RAST.CDS.781 and bin28.fa_assembly.RAST.CDS.1433_mRNA and bin28.fa_assembly.RAST.CDS.1639 and bin28.fa_assembly.RAST.CDS.1433 and bin28.fa_assembly.RAST.CDS.781_mRNA and bin28.fa_assembly.RAST.CDS.1176_mRNA and bin28.fa_assembly.RAST.CDS.1639_mRNA and bin28.fa_assembly.RAST.CDS.1432 and bin28.fa_assembly.RAST.CDS.2162 and bin28.fa_assembly.RAST.CDS.783_mRNA and bin28.fa_assembly.RAST.CDS.190 and bin28.fa_assembly.RAST.CDS.190_mRNA

15. xanthine:NAD+ oxidoreductase, EC 1.17.1.4, 1.1.1.204
   H2O + NAD + XAN => NADH + H+ + Urate  (cytosol)
   Genes: bin28.fa_assembly.RAST.CDS.1432_mRNA and bin28.fa_assembly.RAST.CDS.1174_mRNA and bin28.fa_assembly.RAST.CDS.783 and bin28.fa_assembly.RAST.CDS.1833_mRNA and bin28.fa_assembly.RAST.CDS.1175 and bin28.fa_assembly.RAST.CDS.1833 and bin28.fa_assembly.RAST.CDS.1640_mRNA and bin28.fa_assembly.RAST.CDS.1176 and bin28.fa_assembly.RAST.CDS.1175_mRNA and bin28.fa_assembly.RAST.CDS.1640 and bin28.fa_assembly.RAST.CDS.1174 and bin28.fa_assembly.RAST.CDS.781 and bin28.fa_assembly.RAST.CDS.1433_mRNA and bin28.fa_assembly.RAST.CDS.1639 and bin28.fa_assembly.RAST.CDS.1433 and bin28.fa_assembly.RAST.CDS.781_mRNA and bin28.fa_assembly.RAST.CDS.1176_mRNA and bin28.fa_assembly.RAST.CDS.1639_mRNA and bin28.fa_assembly.RAST.CDS.1432 and bin28.fa_assembly.RAST.CDS.2162 and bin28.fa_assembly.RAST.CDS.783_mRNA and bin28.fa_assembly.RAST.CDS.190 and bin28.fa_assembly.RAST.CDS.190_mRNA

16. Xanthosine:orthophosphate ribosyltransferase, EC 2.4.2.-, 2.4.2.1
   Phosphate + Xanthosine <=> XAN + Ribose 1-phosphate  (cytosol)
   Genes: bin28.fa_assembly.RAST.CDS.119_mRNA and bin28.fa_assembly.RAST.CDS.119

17. inosine:phosphate alpha-D-ribosyltransferase, EC 2.4.2.15, 2.4.2.1
   Phosphate + Inosine <=> HYXN + Ribose 1-phosphate  (cytosol)
   Genes: bin28.fa_assembly.RAST.CDS.119_mRNA and bin28.fa_assembly.RAST.CDS.119

18. Deoxyinosine:orthophosphate ribosyltransferase, EC 2.4.2.4, 2.4.2.1
   Phosphate + Deoxyinosine <=> HYXN + deoxyribose-1-phosphate  (cytosol)
   Genes: bin28.fa_assembly.RAST.CDS.119_mRNA and bin28.fa_assembly.RAST.CDS.119

19. Deoxyadenosine:orthophosphate ribosyltransferase, EC 2.4.2.1
   Phosphate + Deoxyadenosine <=> Adenine + deoxyribose-1-phosphate  (cytosol)
   Genes: bin28.fa_assembly.RAST.CDS.119_mRNA and bin28.fa_assembly.RAST.CDS.119

20. Adenine aminohydrolase, EC 3.5.4.2
   H2O + H+ + Adenine => NH3 + HYXN  (cytosol)
   Genes: bin28.fa_assembly.RAST.CDS.1285_mRNA and bin28.fa_assembly.RAST.CDS.2092 and bin28.fa_assembly.RAST.CDS.1285 and bin28.fa_assembly.RAST.CDS.2092_mRNA

21. Adenosine:phosphate alpha-D-ribosyltransferase, EC 2.4.2.1
   Phosphate + Adenosine <=> Adenine + Ribose 1-phosphate  (cytosol)
   Genes: bin28.fa_assembly.RAST.CDS.119_mRNA and bin28.fa_assembly.RAST.CDS.119

22. ATP:GMP phosphotransferase, EC 2.7.4.8
   ATP + H+ + GMP => ADP + GDP  (cytosol)

23. Xanthosine 5'-phosphate phosphohydrolase, EC 3.1.3.5
   H2O + XMP => Phosphate + Xanthosine  (cytosol)
   Genes: (bin28.fa_assembly.RAST.CDS.752_mRNA and bin28.fa_assembly.RAST.CDS.736 and bin28.fa_assembly.RAST.CDS.752 and bin28.fa_assembly.RAST.CDS.736_mRNA) or (bin28.fa_assembly.RAST.CDS.1877 and bin28.fa_assembly.RAST.CDS.518 and bin28.fa_assembly.RAST.CDS.1877_mRNA and bin28.fa_assembly.RAST.CDS.518_mRNA)

24. IMP:NAD+ oxidoreductase, EC 1.1.1.205
   H2O + NAD + IMP <=> NADH + H+ + XMP  (cytosol)
   Genes: bin28.fa_assembly.RAST.CDS.357 and bin28.fa_assembly.RAST.CDS.259 and bin28.fa_assembly.RAST.CDS.182

25. ATP:AMP phosphotransferase, EC 2.7.4.3
   ATP + AMP + H+ <=> 2 ADP  (cytosol)
   Genes: bin28.fa_assembly.RAST.CDS.1631_mRNA and bin28.fa_assembly.RAST.CDS.1631

26. 2'-Deoxyguanosine 5'-monophosphate phosphohydrolase, EC 3.1.3.5
   H2O + dGMP => Phosphate + Deoxyguanosine  (cytosol)
   Genes: (bin28.fa_assembly.RAST.CDS.752_mRNA and bin28.fa_assembly.RAST.CDS.736 and bin28.fa_assembly.RAST.CDS.752 and bin28.fa_assembly.RAST.CDS.736_mRNA) or (bin28.fa_assembly.RAST.CDS.1877 and bin28.fa_assembly.RAST.CDS.518 and bin28.fa_assembly.RAST.CDS.1877_mRNA and bin28.fa_assembly.RAST.CDS.518_mRNA)

27. 5-phosphoribosylamine:diphosphate phospho-alpha-D-ribosyltransferase (glutamate-amidating), EC 2.4.2.14
   H2O + L-Glutamine + PRPP => PPi + L-Glutamate + H+ + 5-Phosphoribosylamine  (cytosol)
   Genes: bin28.fa_assembly.RAST.CDS.1648_mRNA and bin28.fa_assembly.RAST.CDS.1648

28. ATP:GDP phosphotransferase, EC 2.7.4.6
   ATP + GDP <=> ADP + GTP  (cytosol)
   Genes: bin28.fa_assembly.RAST.CDS.1155 and bin28.fa_assembly.RAST.CDS.1155_mRNA

29. Adenosine 5'-monophosphate phosphohydrolase, EC 3.1.3.5
   H2O + AMP => Phosphate + Adenosine  (cytosol)
   Genes: bin28.fa_assembly.RAST.CDS.752_mRNA and bin28.fa_assembly.RAST.CDS.736 and bin28.fa_assembly.RAST.CDS.752 and bin28.fa_assembly.RAST.CDS.736_mRNA

30. ATP:adenosine 5'-phosphotransferase, EC 2.7.1.74, 2.7.1.20
   ATP + Adenosine => ADP + AMP + H+  (cytosol)

31. 1-(5-Phosphoribosyl)-5-amino-4-carboxyimidazole:L-aspartate ligase (ADP-forming), EC 6.3.2.6
   ATP + L-Aspartate + 5'-Phosphoribosyl-4-carboxy-5-aminoimidazole => ADP + Phosphate + H+ + SAICAR  (cytosol)
   Genes: bin28.fa_assembly.RAST.CDS.1703 and bin28.fa_assembly.RAST.CDS.1703_mRNA and bin28.fa_assembly.RAST.CDS.1298 and bin28.fa_assembly.RAST.CDS.1298_mRNA

32. ATP:IDP phosphotransferase, EC 2.7.4.6
   ATP + IDP <=> ADP + ITP  (cytosol)
   Genes: bin28.fa_assembly.RAST.CDS.1155 and bin28.fa_assembly.RAST.CDS.1155_mRNA

33. Inosine 5'-triphosphate pyrophosphohydrolase, EC 3.6.1.-, 3.6.1.8, 3.6.1.19
   H2O + ITP => PPi + 2 H+ + IMP  (cytosol)
   Genes: bin28.fa_assembly.RAST.CDS.1110

34. Inosine 5'-monophosphate phosphohydrolase, EC 3.1.3.5, 3.1.3.99
   H2O + IMP => Phosphate + Inosine  (cytosol)
   Genes: (bin28.fa_assembly.RAST.CDS.752_mRNA and bin28.fa_assembly.RAST.CDS.736 and bin28.fa_assembly.RAST.CDS.752 and bin28.fa_assembly.RAST.CDS.736_mRNA) or (bin28.fa_assembly.RAST.CDS.1877 and bin28.fa_assembly.RAST.CDS.518 and bin28.fa_assembly.RAST.CDS.1877_mRNA and bin28.fa_assembly.RAST.CDS.518_mRNA)

35. AMP aminohydrolase, EC 3.5.4.6, 3.5.4.17
   NH3 + IMP => H2O + AMP + H+  (cytosol)

36. GTP:pyruvate 2-O-phosphotransferase, EC 2.7.1.40
   Pyruvate + GTP => GDP + Phosphoenolpyruvate + H+  (cytosol)
   Genes: bin28.fa_assembly.RAST.CDS.1978 and bin28.fa_assembly.RAST.CDS.1978_mRNA and bin28.fa_assembly.RAST.CDS.522_mRNA and bin28.fa_assembly.RAST.CDS.522

37. dGTP:pyruvate 2-O-phosphotransferase, EC 2.7.1.40
   Pyruvate + dGTP <=> Phosphoenolpyruvate + H+ + dGDP  (cytosol)
   Genes: bin28.fa_assembly.RAST.CDS.1978 and bin28.fa_assembly.RAST.CDS.1978_mRNA and bin28.fa_assembly.RAST.CDS.522_mRNA and bin28.fa_assembly.RAST.CDS.522

38. dATP:pyruvate 2-O-phosphotransferase, EC 2.7.1.40
   Pyruvate + dATP <=> Phosphoenolpyruvate + H+ + dADP  (cytosol)
   Genes: bin28.fa_assembly.RAST.CDS.1978 and bin28.fa_assembly.RAST.CDS.1978_mRNA and bin28.fa_assembly.RAST.CDS.522_mRNA and bin28.fa_assembly.RAST.CDS.522

39. ATP:dAMP phosphotransferase, EC 2.7.4.3, 2.7.4.11
   ATP + H+ + dAMP <=> ADP + dADP  (cytosol)
   Genes: bin28.fa_assembly.RAST.CDS.1631_mRNA and bin28.fa_assembly.RAST.CDS.1631

40. ATP:dADP phosphotransferase, EC 2.7.4.6
   ATP + dADP <=> ADP + dATP  (cytosol)
   Genes: bin28.fa_assembly.RAST.CDS.1155 and bin28.fa_assembly.RAST.CDS.1155_mRNA

41. ATP:dGDP phosphotransferase, EC 2.7.4.6
   ATP + dGDP <=> ADP + dGTP  (cytosol)
   Genes: bin28.fa_assembly.RAST.CDS.1155 and bin28.fa_assembly.RAST.CDS.1155_mRNA

42. ATP:GTP 3'-diphosphotransferase, EC 2.7.6.5
   ATP + GTP => AMP + 2 H+ + Guanosine 5'-triphosphate,3'-diphosphate  (cytosol)
   Genes: bin28.fa_assembly.RAST.CDS.482 and bin28.fa_assembly.RAST.CDS.482_mRNA

43. GTP phosphohydrolase (vesicle-releasing), EC 3.6.5.3, 3.6.5.6, 3.6.5.4, 3.6.5.1, 3.6.5.2, 3.6.1.15, 3.6.1.5, 3.6.5.5
   H2O + GTP => Phosphate + GDP + H+  (cytosol)
   Genes: bin28.fa_assembly.RAST.CDS.1462 and bin28.fa_assembly.RAST.CDS.468_mRNA and bin28.fa_assembly.RAST.CDS.1708 and bin28.fa_assembly.RAST.CDS.468 and bin28.fa_assembly.RAST.CDS.1708_mRNA and bin28.fa_assembly.RAST.CDS.1462_mRNA

44. 2'-Deoxyadenosine 5'-monophosphate phosphohydrolase, EC 3.1.3.5
   H2O + dAMP => Phosphate + Deoxyadenosine  (cytosol)
   Genes: (bin28.fa_assembly.RAST.CDS.752_mRNA and bin28.fa_assembly.RAST.CDS.736 and bin28.fa_assembly.RAST.CDS.752 and bin28.fa_assembly.RAST.CDS.736_mRNA) or (bin28.fa_assembly.RAST.CDS.1877 and bin28.fa_assembly.RAST.CDS.518 and bin28.fa_assembly.RAST.CDS.1877_mRNA and bin28.fa_assembly.RAST.CDS.518_mRNA)

45. 2'-Deoxyguanosine 5'-diphosphate:oxidized-thioredoxin 2'-oxidoreductase, EC 1.17.4.1
   GDP + trdrd => H2O + dGDP + trdox  (cytosol)
   Genes: bin28.fa_assembly.RAST.CDS.1589 and bin28.fa_assembly.RAST.CDS.1131

46. ATP:dIDP phosphotransferase, EC 2.7.4.6
   ATP + dIDP <=> ADP + dITP  (cytosol)
   Genes: bin28.fa_assembly.RAST.CDS.1155 and bin28.fa_assembly.RAST.CDS.1155_mRNA

47. 2'-Deoxyinosine-5'-triphosphate pyrophosphohydrolase, EC 3.6.1.-, 3.6.1.19
   H2O + dITP => PPi + 2 H+ + dIMP  (cytosol)
   Genes: bin28.fa_assembly.RAST.CDS.1110

48. rxn04457
   5-Hydroxy-2-oxo-4-ureido-2,5-dihydro-1H-imidazole-5-carboxylate => CO2 + (R)-Allantoin  (cytosol)

49. ATP hydrolysis, EC 3.6.3.31, 3.6.3.52, 3.6.3.39, 3.6.1.3, 3.6.3.26, 3.6.3.41, 3.6.3.51, 3.6.3.6, 3.6.3.17, 3.6.1.8, 3.6.3.55, 3.6.3.30, 3.6.4.13, 3.6.3.35, 3.6.3.22, 3.6.3.40, 3.6.3.20, 3.6.4.10, 3.6.3.1, 3.6.3.25, 3.6.3.24, 3.6.3.15, 3.6.3.53, 3.6.3.19, 3.6.1.15, 3.6.4.11, 3.6.3.49, 3.6.3.7, 3.6.4.6, 3.6.3.23, 3.6.3.47, 3.6.3.32, 3.6.4.3, 3.6.4.4, 3.6.4.8, 3.6.3.36, 3.6.3.48, 3.6.3.44, 3.6.4.2, 3.6.3.27, 3.6.3.12, 3.6.3.38, 3.6.3.4, 3.6.3.3, 3.6.3.9, 3.6.3.11, 3.6.4.12, 3.6.3.21, 3.6.3.28, 3.6.3.43, 3.6.3.37, 3.6.3.50, 3.6.3.16, 3.6.3.34, 3.6.3.18, 3.6.3.54, 3.6.3.2, 3.6.3.5, 3.6.3.46, 3.6.3.29, 3.6.3.42, 3.6.3.14, 3.6.3.33, 3.6.4.1, 3.6.4.5, 3.6.3.10, 3.6.3.8, 3.6.4.7, 3.6.1.5, 3.6.4.9
   ATP + H2O => ADP + Phosphate + H+  (cytosol)

50. 2'-Deoxyadenosine 5'-triphosphate:oxydized-thioredoxin 2'-oxidoreductase, EC 1.17.4.2
   ATP + trdrd => H2O + dATP + trdox  (cytosol)

Subsystem: Purine metabolism